One subsystem of TBepi4163 (celawson87/reverseEcology), a genome-scale metabolic model of an organism or community that the file does not name: 4 reactions and 2 genes.
The model file names no subsystems; reactions are grouped by the subsystem or pathway that their identifiers have in BiGG, VMH, KEGG or MetaCyc, so a group may be only a fragment of its pathway.

- NADP + 5-Methyltetrahydrofolate ⇌ NADPH + H+ + 5-10-Methylenetetrahydrofolate in the cytosol. 5-methyltetrahydrofolate:NADP+ oxidoreductase (EC 1.5.1.20), encoded by TBepi4163_CDS_1980.
- NAD + 5-Methyltetrahydrofolate ⇌ NADH + H+ + 5-10-Methylenetetrahydrofolate in the cytosol. 5-methyltetrahydrofolate:NAD+ oxidoreductase (EC 1.5.1.20), encoded by TBepi4163_CDS_1980.
- NADP + 5-10-Methylenetetrahydrofolate ⇌ NADPH + 5-10-Methenyltetrahydrofolate in the cytosol. 5,10-methylenetetrahydrofolate:NADP+ oxidoreductase (EC 1.5.1.5), encoded by TBepi4163_CDS_1978 and TBepi4163_CDS_1978.
- H2O + 5-10-Methenyltetrahydrofolate ⇌ H+ + 10-Formyltetrahydrofolate in the cytosol. 5,10-Methenyltetrahydrofolate 5-hydrolase(decyclizing) (EC 3.5.4.9), encoded by TBepi4163_CDS_1978 and TBepi4163_CDS_1978.

Subsystem: One carbon pool by folate